Streptomyces coelicolor A3(2) (ModelSEED/ProjectNotebooks): Fatty acid elongation
Organism: Streptomyces coelicolor A3(2)
18 reactions and 23 genes.
The model file names no subsystems; reactions are grouped by the subsystem or pathway that their identifiers have in BiGG, VMH, KEGG or MetaCyc, so a group may be only a fragment of its pathway.

1. (S)-3-Hydroxydodecanoyl-CoA hydro-lyase, EC 4.2.1.17, 4.2.1.74
   (S)-3-Hydroxydodecanoyl-CoA <=> H2O + (2E)-Dodecenoyl-CoA  (cytosol)
   Genes: peg_1805 or peg_6685 or peg_5411 or peg_5971 or peg_338 or peg_5926 or peg_5099

2. (S)-3-Hydroxytetradecanoyl-CoA:NAD+ oxidoreductase, EC 1.1.1.211, 1.1.1.35
   (S)-3-Hydroxytetradecanoyl-CoA + NAD <=> NADH + 3-Oxotetradecanoyl-CoA + H+  (cytosol)
   Genes: peg_5027 or peg_6413 or peg_6669 or peg_5337 or peg_5971 or peg_1558 or peg_6242 or peg_6726 or peg_951

3. Lauroyl-CoA:acetyl-CoA C-acyltransferase, EC 2.3.1.16
   Acetyl-CoA + Lauroyl-CoA <=> 3-Oxotetradecanoyl-CoA + CoA  (cytosol)
   Genes: peg_4457 or peg_6668 or peg_3041 or peg_5351 or peg_6725 or peg_1291

4. (S)-Hydroxyhexanoyl-CoA hydro-lyase, EC 4.2.1.-, 4.2.1.17, 4.2.1.74
   (S)-Hydroxyhexanoyl-CoA <=> H2O + (2E)-Hexenoyl-CoA  (cytosol)
   Genes: peg_1805 or peg_6685 or peg_5411 or peg_5971 or peg_338 or peg_5926 or peg_5099

5. (S)-3-Hydroxyhexadecanoyl-CoA hydro-lyase, EC 4.2.1.17, 4.2.1.74
   (S)-3-Hydroxyhexadecanoyl-CoA <=> H2O + (2E)-Hexadecenoyl-CoA  (cytosol)
   Genes: peg_1805 or peg_6685 or peg_5411 or peg_5971 or peg_338 or peg_5926 or peg_5099

6. (S)-Hydroxydecanoyl-CoA:NAD+ oxidoreductase, EC 1.1.1.211, 1.1.1.35
   (S)-Hydroxydecanoyl-CoA + NAD <=> NADH + H+ + 3-Oxodecanoyl-CoA  (cytosol)
   Genes: peg_5027 or peg_6413 or peg_6669 or peg_5337 or peg_5971 or peg_1558 or peg_6242 or peg_6726 or peg_951

7. Octanoyl-CoA:acetyl-CoA C-acyltransferase, EC 2.3.1.16
   Octanoyl-CoA + Acetyl-CoA <=> 3-Oxodecanoyl-CoA + CoA  (cytosol)
   Genes: peg_4457 or peg_6668 or peg_3041 or peg_5351 or peg_6725 or peg_1291

8. Decanoyl-CoA:acetyl-CoA C-acyltransferase, EC 2.3.1.16
   Acetyl-CoA + Decanoyl-CoA <=> 3-Oxododecanoyl-CoA + CoA  (cytosol)
   Genes: peg_4457 or peg_6668 or peg_3041 or peg_5351 or peg_6725 or peg_1291

9. (S)-3-Hydroxydodecanoyl-CoA:NAD+ oxidoreductase, EC 1.1.1.211, 1.1.1.35
   (S)-3-Hydroxydodecanoyl-CoA + NAD <=> NADH + 3-Oxododecanoyl-CoA + H+  (cytosol)
   Genes: peg_5027 or peg_6413 or peg_6669 or peg_5337 or peg_5971 or peg_1558 or peg_6242 or peg_6726 or peg_951

10. (S)-3-Hydroxytetradecanoyl-CoA hydro-lyase, EC 4.2.1.17, 4.2.1.74
   (S)-3-Hydroxytetradecanoyl-CoA <=> H2O + (2E)-Tetradecenoyl-CoA  (cytosol)
   Genes: peg_1805 or peg_6685 or peg_5411 or peg_5971 or peg_338 or peg_5926 or peg_5099

11. Hexanoyl-CoA:acetyl-CoA C-acyltransferase, EC 2.3.1.16
   Hexanoyl-CoA + Acetyl-CoA <=> 3-Oxooctanoyl-CoA + CoA  (cytosol)
   Genes: peg_4457 or peg_6668 or peg_3041 or peg_5351 or peg_6725 or peg_1291

12. (S)-Hydroxyoctanoyl-CoA:NAD+ oxidoreductase, EC 1.1.1.211, 1.1.1.35
   NAD + (S)-Hydroxyoctanoyl-CoA <=> NADH + 3-Oxooctanoyl-CoA + H+  (cytosol)
   Genes: peg_5027 or peg_6413 or peg_6669 or peg_5337 or peg_5971 or peg_1558 or peg_6242 or peg_6726 or peg_951

13. (S)-Hydroxyoctanoyl-CoA hydro-lyase, EC 4.2.1.17, 4.2.1.74
   (S)-Hydroxyoctanoyl-CoA <=> H2O + (2E)-Octenoyl-CoA  (cytosol)
   Genes: peg_1805 or peg_6685 or peg_5411 or peg_5971 or peg_338 or peg_5926 or peg_5099

14. (S)-Hydroxydecanoyl-CoA hydro-lyase, EC 4.2.1.17, 4.2.1.74
   (S)-Hydroxydecanoyl-CoA <=> H2O + (2E)-Decenoyl-CoA  (cytosol)
   Genes: peg_1805 or peg_6685 or peg_5411 or peg_5971 or peg_338 or peg_5926 or peg_5099

15. (S)-Hydroxyhexanoyl-CoA:NAD+ oxidoreductase, EC 1.1.1.211, 1.1.1.35
   (S)-Hydroxyhexanoyl-CoA + NAD <=> NADH + H+ + 3-Oxohexanoyl-CoA  (cytosol)
   Genes: peg_5027 or peg_6413 or peg_6669 or peg_5337 or peg_5971 or peg_1558 or peg_6242 or peg_6726 or peg_951

16. Acetyl-CoA:acetyl-CoA C-acetyltransferase, EC 2.3.1.16, 2.3.1.9
   Butyryl-CoA + Acetyl-CoA <=> CoA + 3-Oxohexanoyl-CoA  (cytosol)
   Genes: peg_4457 or peg_6668 or peg_3041 or peg_5351 or peg_6638 or peg_6902 or peg_6725 or peg_1291

17. (S)-3-Hydroxyhexadecanoyl-CoA:NAD+ oxidoreductase, EC 1.1.1.211, 1.1.1.35
   NAD + (S)-3-Hydroxyhexadecanoyl-CoA <=> NADH + H+ + 3-Oxopalmitoyl-CoA  (cytosol)
   Genes: peg_5027 or peg_6413 or peg_6669 or peg_5337 or peg_5971 or peg_1558 or peg_6242 or peg_6726 or peg_951

18. myristoyl-CoA:acetylCoA C-myristoyltransferase, EC 2.3.1.155, 2.3.1.16
   Myristoyl-CoA + Acetyl-CoA <=> CoA + 3-Oxopalmitoyl-CoA  (cytosol)
   Genes: peg_4457 or peg_6668 or peg_3041 or peg_5351 or peg_6725 or peg_1291